Model Exported from COBRA Toolbox (lzh0321/dMORP-different-pH): transport (part 8 of 11)
Organism: an organism or community that the file does not name
1529 reactions and 554 genes.

- 3-Sulfopyruvate [cytoplasm] + L-Glutamate [cytoplasm] + 0.0179979 prot-A0A8B4BZL2 [unknownCompartment3] -> 2-Oxoglutarate [cytoplasm] + L-Cysteate [cytoplasm]. cysteate aminotransferase;L-cysteate aminotransferase (reversible), encoded by SAMN02745208_02424.
- 2-Oxoglutarate [cytoplasm] + 5-Aminopentanoate [cytoplasm] + 16.9925 prot-A0A8B4BRD9 [unknownCompartment3] -> 5-Oxopentanoate [cytoplasm] + L-Glutamate [cytoplasm]. 5-aminovalerate transaminase;5-aminovalerate aminotransferase, encoded by SAMN02745208_00913.
- ATP [cytoplasm] + L-Glutamate [cytoplasm] + tRNA(Gln) [cytoplasm] + 155.803 prot-A0A8B4BYC3 [unknownCompartment3] -> AMP [cytoplasm] + L-Glutamyl-tRNA(Gln) [cytoplasm] + PPi [cytoplasm]. glutamyl-tRNAGln synthetase, encoded by SAMN02745208_02548.
- 3-Cyano-L-alanine [cytoplasm] + L-Glutamate [cytoplasm] + 0.0145971 prot-A0A8B4BY26 [unknownCompartment3] -> H2O [cytoplasm] + gamma-Glutamyl-beta-cyanoalanine [cytoplasm]. (5-glutamyl)-peptide:amino-acid 5-glutamyltransferase, encoded by SAMN02745208_02866.
- ATP [cytoplasm] + L-Glutamate [cytoplasm] + tRNA(Glu) [cytoplasm] + 7.08194 prot-A0A8B4BYC3 [unknownCompartment3] -> AMP [cytoplasm] + L-Glutamyl-tRNA(Glu) [cytoplasm] + PPi [cytoplasm]. glutamyl-tRNAGlu synthetase;glutamatemdashtRNA ligase, encoded by SAMN02745208_02548.
- L-Glutamate [cytoplasm] + Mercaptopyruvate [cytoplasm] + 0.018158 prot-A0A8B4BR23 [unknownCompartment3] -> 2-Oxoglutarate [cytoplasm] + L-Cysteine [cytoplasm]. L-cysteine:2-oxoglutarate aminotransferase (reversible), encoded by SAMN02745208_00249.
- 2-Oxoglutarate [cytoplasm] + L-Cysteate [cytoplasm] + 0.0377821 prot-A0A8B4BR23 [unknownCompartment3] -> 3-Sulfopyruvate [cytoplasm] + L-Glutamate [cytoplasm]. cysteate aminotransferase;L-cysteate aminotransferase, encoded by SAMN02745208_00249.
- L-Glutamate [cytoplasm] + Mercaptopyruvate [cytoplasm] + 0.0179979 prot-A0A8B4BZL2 [unknownCompartment3] -> 2-Oxoglutarate [cytoplasm] + L-Cysteine [cytoplasm]. L-cysteine:2-oxoglutarate aminotransferase (reversible), encoded by SAMN02745208_02424.
- 2-Oxoglutarate [cytoplasm] + L-Cysteate [cytoplasm] + 0.0374491 prot-A0A8B4BZL2 [unknownCompartment3] -> 3-Sulfopyruvate [cytoplasm] + L-Glutamate [cytoplasm]. cysteate aminotransferase;L-cysteate aminotransferase, encoded by SAMN02745208_02424.
- 2-Oxoglutarate [cytoplasm] + CoA [cytoplasm] + NAD [cytoplasm] + 3.96386 prot-A0A8B4BQM4 [unknownCompartment3] -> CO2 [cytoplasm] + H+ [cytoplasm] + NADH [cytoplasm] + Succinyl-CoA [cytoplasm]. dihydrolipoamide dehydrogenase;2-oxoglutarate dehydrogenase;2-ketoglutarate dehydrogenase system, encoded by SAMN02745208_00663.
- L-Homoserine [cytoplasm] + Succinyl-CoA [cytoplasm] + 0.266786 prot-A0A8B4BVW6 [unknownCompartment3] -> CoA [cytoplasm] + O-Succinyl-L-homoserine [cytoplasm]. Succinyl-CoA:L-homoserine O-succinyltransferase, encoded by SAMN02745208_01499.
- H2O [cytoplasm] + O-Succinyl-L-homoserine [cytoplasm] + 0.108629 prot-A0A8B4BT62 [unknownCompartment3] -> 2-Oxobutyrate [cytoplasm] + NH3 [cytoplasm] + Succinate [cytoplasm]. O-Succinyl-L-homoserine succinate-lyase (adding cysteine), encoded by SAMN02745208_01240.
- 2-Oxoglutarate [cytoplasm] + CoA [cytoplasm] + NAD [cytoplasm] + 8.40406 prot-A0A8B4BTX8 [unknownCompartment3] -> CO2 [cytoplasm] + H+ [cytoplasm] + NADH [cytoplasm] + Succinyl-CoA [cytoplasm]. dihydrolipoamide dehydrogenase;2-oxoglutarate dehydrogenase;2-ketoglutarate dehydrogenase system, encoded by SAMN02745208_00664.
- 2-Oxoglutarate [cytoplasm] + L-Cysteine [cytoplasm] + 0.0374491 prot-A0A8B4BZL2 [unknownCompartment3] -> L-Glutamate [cytoplasm] + Mercaptopyruvate [cytoplasm]. L-cysteine:2-oxoglutarate aminotransferase, encoded by SAMN02745208_02424.
- H+ [cytoplasm] + Mercaptopyruvate [cytoplasm] + NADH [cytoplasm] + 0.00406342 prot-A0A8B4BV72 [unknownCompartment3] -> 3-Mercaptolactate [cytoplasm] + NAD [cytoplasm]. 3-Mercaptolactate:NAD+ oxidoreductase (reversible), encoded by SAMN02745208_01212.
- 3-Mercaptolactate [cytoplasm] + NAD [cytoplasm] + 0.00406342 prot-A0A8B4BV72 [unknownCompartment3] -> H+ [cytoplasm] + Mercaptopyruvate [cytoplasm] + NADH [cytoplasm]. 3-Mercaptolactate:NAD+ oxidoreductase, encoded by SAMN02745208_01212.
- H+ [cytoplasm] + Mercaptopyruvate [cytoplasm] + NADH [cytoplasm] + 0.00423736 prot-A0A8B4BXX3 [unknownCompartment3] -> 3-Mercaptolactate [cytoplasm] + NAD [cytoplasm]. 3-Mercaptolactate:NAD+ oxidoreductase (reversible), encoded by SAMN02745208_02788.
- 3-Mercaptolactate [cytoplasm] + NAD [cytoplasm] + 0.00423736 prot-A0A8B4BXX3 [unknownCompartment3] -> H+ [cytoplasm] + Mercaptopyruvate [cytoplasm] + NADH [cytoplasm]. 3-Mercaptolactate:NAD+ oxidoreductase, encoded by SAMN02745208_02788.
- 5(S)-HPETE [cytoplasm] + 2 Glutathione [cytoplasm] + 0.00752612 prot-A0A8B4BW99 [unknownCompartment3] -> 5(S)-HETE [cytoplasm] + Glutathione-disulfide [cytoplasm] + H2O [cytoplasm]. Glutathione: 5-HPETE oxidoreductase, encoded by SAMN02745208_02323.
- 15(S)-HPETE [cytoplasm] + 2 Glutathione [cytoplasm] + 0.00752612 prot-A0A8B4BW99 [unknownCompartment3] -> 15(S)-HETE [cytoplasm] + Glutathione-disulfide [cytoplasm] + H2O [cytoplasm]. Glutathione: 15-HPETE oxidoreductase, encoded by SAMN02745208_02323.
- SHCHC [cytoplasm] + 340.791 prot-A0A8B4BW28 [unknownCompartment3] -> H2O [cytoplasm] + Succinylbenzoate [cytoplasm]. O-succinylbenzoate-CoA synthase, encoded by SAMN02745208_02300.
- ATP [cytoplasm] + CoA [cytoplasm] + Succinylbenzoate [cytoplasm] + 5.68278 prot-A0A8B4BWI1 [unknownCompartment3] -> AMP [cytoplasm] + PPi [cytoplasm] + Succinylbenzoyl-CoA [cytoplasm]. O-Succinylbenzoate:CoA ligase (AMP-forming), encoded by SAMN02745208_02299.
- Succinylbenzoyl-CoA [cytoplasm] + 18.1433 prot-A0A8B4BW67 [unknownCompartment3] -> 1-4-Dihydroxy-2-naphthoyl-CoA [cytoplasm] + H2O [cytoplasm]. rxn05024, encoded by SAMN02745208_02298.
- 1-4-Dihydroxy-2-naphthoyl-CoA [cytoplasm] + H2O [cytoplasm] + 0.0547461 prot-A0A8B4BRJ2 [unknownCompartment3] -> 1-4-Dihydroxy-2-naphthoate [cytoplasm] + CoA [cytoplasm]. 1,4-dihydroxy-2-naphthoyl-CoA thioesterase;1,4-dihydroxy-2-naphthoyl-CoA thiolesterase;1,4-dihydroxy-2-naphthoyl-CoA hydrolase, encoded by SAMN02745208_00963.
- SHCHC [cytoplasm] + 90.5879 prot-A0A8B4BVA6 [unknownCompartment3] -> H2O [cytoplasm] + Succinylbenzoate [cytoplasm]. O-succinylbenzoate-CoA synthase, encoded by SAMN02745208_02076.
- PRPP [cytoplasm] + Vitamin-L1 [cytoplasm] + 2.29949 prot-A0A8B4BRY9 [unknownCompartment3] -> N-5-phosphoribosyl-anthranilate [cytoplasm] + PPi [cytoplasm]. N-(5-Phospho-D-ribosyl)anthranilate:pyrophosphate, encoded by SAMN02745208_00687.
- N-5-phosphoribosyl-anthranilate [cytoplasm] + 0.109793 prot-A0A8B4BTB0 [unknownCompartment3] -> 1-(2-carboxyphenylamino)-1-deoxyribulose-5-phosphate [cytoplasm]. N-(5-Phospho-beta-D-ribosyl)anthranilate ketol-isomerase (reversible), encoded by SAMN02745208_00686.
- 1-(2-carboxyphenylamino)-1-deoxyribulose-5-phosphate [cytoplasm] + 1.28586 prot-A0A8B4BTB0 [unknownCompartment3] -> CO2 [cytoplasm] + H2O [cytoplasm] + Indoleglycerol-phosphate [cytoplasm]. 1-(2-Carboxyphenylamino)-1-deoxy-D-ribulose-5-phosphate, encoded by SAMN02745208_00686.
- Indoleglycerol-phosphate [cytoplasm] + 0.110842 prot-A0A8B4BQP6 [unknownCompartment3] + 0.170472 prot-A0A8B4BR87 [unknownCompartment3] -> Glyceraldehyde3-phosphate [cytoplasm] + indol [cytoplasm]. (1S,2R)-1-C-(indol-3-yl)glycerol 3-phosphate, encoded by SAMN02745208_00683 and SAMN02745208_00685.
- 1-(2-carboxyphenylamino)-1-deoxyribulose-5-phosphate [cytoplasm] + 0.109793 prot-A0A8B4BTB0 [unknownCompartment3] -> N-5-phosphoribosyl-anthranilate [cytoplasm]. N-(5-Phospho-beta-D-ribosyl)anthranilate ketol-isomerase, encoded by SAMN02745208_00686.
- Chorismate [cytoplasm] + 1.02072e-05 prot-A0A8B4BSE1 [unknownCompartment3] -> Prephenate [cytoplasm]. Chorismate pyruvatemutase, encoded by SAMN02745208_00332.
- Prephenate [cytoplasm] + 0.00458333 prot-A0A8B4BSP4 [unknownCompartment3] -> CO2 [cytoplasm] + H2O [cytoplasm] + Phenylpyruvate [cytoplasm]. Prephenate hydro-lyase (decarboxylating), encoded by SAMN02745208_01278.
- NAD [cytoplasm] + Prephenate [cytoplasm] + 0.0661434 prot-A0A8B4BT18 [unknownCompartment3] -> 4-Hydroxyphenylpyruvate [cytoplasm] + CO2 [cytoplasm] + H+ [cytoplasm] + NADH [cytoplasm]. Prephenate:NAD+ oxidoreductase(decarboxylating), encoded by SAMN02745208_00330.
- NADP [cytoplasm] + Prephenate [cytoplasm] + 0.428549 prot-A0A8B4BT18 [unknownCompartment3] -> 4-Hydroxyphenylpyruvate [cytoplasm] + CO2 [cytoplasm] + H+ [cytoplasm] + NADPH [cytoplasm]. Prephenate:NADP+ oxidoreductase(decarboxylating), encoded by SAMN02745208_00330.
- Chorismate [cytoplasm] + 3.01518e-05 prot-A0A8B4BS41 [unknownCompartment3] -> Prephenate [cytoplasm]. Chorismate pyruvatemutase, encoded by SAMN02745208_00206.
- Chorismate [cytoplasm] + 0.271026 prot-A0A8B4BVP4 [unknownCompartment3] -> Isochorismate [cytoplasm]. Chorismate hydroxymutase, encoded by SAMN02745208_02295.
- Isochorismate [cytoplasm] + 7.58873 prot-A0A8B4BVP4 [unknownCompartment3] -> Chorismate [cytoplasm]. Chorismate hydroxymutase (reversible), encoded by SAMN02745208_02295.
- Chorismate [cytoplasm] + L-Glutamine [cytoplasm] + 2.80354 prot-A0A8B4BRN6 [unknownCompartment3] -> 4-Amino-4-deoxychorismate [cytoplasm] + L-Glutamate [cytoplasm]. 4-amino-4-deoxychorismate synthase;aminodeoxychorismate synthase, encoded by SAMN02745208_00688.
- H2O [cytoplasm] + L-Glutamine [cytoplasm] + PRPP [cytoplasm] + 2.23804 prot-A0A8B4BUS2 [unknownCompartment3] -> 5-Phosphoribosylamine [cytoplasm] + L-Glutamate [cytoplasm] + PPi [cytoplasm]. 5-Phosphoribosylamine:pyrophosphate phosphoribosyltransferase, encoded by SAMN02745208_01322.
- L-Glutamine [cytoplasm] + phosphoribulosylformimino-AICAR-phosphate [cytoplasm] + 0.0174695 prot-A0A8B4BRI5 [unknownCompartment3] + 0.0213735 prot-A0A8B4BRJ6 [unknownCompartment3] -> AICAR [cytoplasm] + D-erythro-imidazol-glycerol-phosphate [cytoplasm] + L-Glutamate [cytoplasm]. Imidazole-glycerol-3-phosphate synthase, encoded by SAMN02745208_00637 and SAMN02745208_00639.
- D-erythro-imidazol-glycerol-phosphate [cytoplasm] + 0.00605889 prot-A0A8B4BUC3 [unknownCompartment3] -> H2O [cytoplasm] + Imidazole-acetol-phosphate [cytoplasm]. D-erythro-1-(Imidazol-4-yl)glycerol 3-phosphate hydro-lyase, encoded by SAMN02745208_00640.
- L-Aspartate [cytoplasm] + 0.546507 prot-A0A8B4BPU2 [unknownCompartment3] -> CO2 [cytoplasm] + beta-Alanine [cytoplasm]. L-Aspartate 1-carboxy-lyase, encoded by SAMN02745208_00307.
- CO2 [cytoplasm] + NH3 [cytoplasm] + beta-Alanine [cytoplasm] + 0.155287 prot_standard [unknownCompartment3] -> 3-Ureidopropionate [cytoplasm] + H2O [cytoplasm]. N-Carbamoyl-beta-alanine amidohydrolase (reversible), no gene assigned.
- 3-Ureidopropionate [cytoplasm] + H2O [cytoplasm] + 0.155287 prot_standard [unknownCompartment3] -> CO2 [cytoplasm] + NH3 [cytoplasm] + beta-Alanine [cytoplasm]. N-Carbamoyl-beta-alanine amidohydrolase, no gene assigned.
- 3-Ureidopropionate [cytoplasm] + 0.155287 prot_standard [unknownCompartment3] -> H2O [cytoplasm] + Hydrouracil [cytoplasm]. 5,6-Dihydrouracil amidohydrolase (reversible), no gene assigned.
- Hydrouracil [cytoplasm] + NADP [cytoplasm] + 0.155287 prot_standard [unknownCompartment3] -> H+ [cytoplasm] + NADPH [cytoplasm] + Uracil [cytoplasm]. 5,6-Dihydrouracil:NADP+ oxidoreductase, no gene assigned.
- H+ [cytoplasm] + NADPH [cytoplasm] + Uracil [cytoplasm] + 0.155287 prot_standard [unknownCompartment3] -> Hydrouracil [cytoplasm] + NADP [cytoplasm]. 5,6-Dihydrouracil:NADP+ oxidoreductase (reversible), no gene assigned.
- H2O [cytoplasm] + Hydrouracil [cytoplasm] + 0.155287 prot_standard [unknownCompartment3] -> 3-Ureidopropionate [cytoplasm]. 5,6-Dihydrouracil amidohydrolase, no gene assigned.
- ATP [cytoplasm] + L-Aspartate [cytoplasm] + 0.0504592 prot-A0A8B4BQR4 [unknownCompartment3] -> 4-Phospho-L-aspartate [cytoplasm] + ADP [cytoplasm]. ATP:L-aspartate 4-phosphotransferase, encoded by SAMN02745208_00076.
- 4-Phospho-L-aspartate [cytoplasm] + H+ [cytoplasm] + NADPH [cytoplasm] + 0.0318022 prot-A0A8B4BQ63 [unknownCompartment3] -> L-Aspartic-4-semialdehyde [cytoplasm] + NADP [cytoplasm] + Phosphate [cytoplasm]. L-Aspartate-4-semialdehyde:NADP+ oxidoreductase (phosphorylating), encoded by SAMN02745208_00077.
- H+ [cytoplasm] + L-Aspartic-4-semialdehyde [cytoplasm] + NADPH [cytoplasm] + 0.140846 prot-A0A8B4BXK6 [unknownCompartment3] -> L-Homoserine [cytoplasm] + NADP [cytoplasm]. L-Homoserine:NADP+ oxidoreductase (reversible), encoded by SAMN02745208_02201.
- ATP [cytoplasm] + L-Homoserine [cytoplasm] + 0.225694 prot-A0A8B4BUU5 [unknownCompartment3] -> ADP [cytoplasm] + O-Phospho-L-homoserine [cytoplasm]. ATP:L-homoserine O-phosphotransferase, encoded by SAMN02745208_01356.
- H2O [cytoplasm] + O-Phospho-L-homoserine [cytoplasm] + 0.00255474 prot-A0A8B4BSW4 [unknownCompartment3] -> L-Threonine [cytoplasm] + Phosphate [cytoplasm]. O-Phospho-L-homoserine phospho-lyase (adding water), encoded by SAMN02745208_01355.
- L-Threonine [cytoplasm] + NAD [cytoplasm] + 0.155287 prot_standard [unknownCompartment3] -> H+ [cytoplasm] + L-2-Amino-acetoacetate [cytoplasm] + NADH [cytoplasm]. L-Threonine:NAD+ oxidoreductase, no gene assigned.
- L-Threonine [cytoplasm] + 0.0361934 prot-A0A8B4BS74 [unknownCompartment3] -> 2-Oxobutyrate [cytoplasm] + NH3 [cytoplasm]. L-threonine ammonia-lyase, encoded by SAMN02745208_00702.
- L-Homoserine [cytoplasm] + NADP [cytoplasm] + 0.411389 prot-A0A8B4BXK6 [unknownCompartment3] -> H+ [cytoplasm] + L-Aspartic-4-semialdehyde [cytoplasm] + NADPH [cytoplasm]. L-Homoserine:NADP+ oxidoreductase, encoded by SAMN02745208_02201.
- H+ [cytoplasm] + L-Aspartic-4-semialdehyde [cytoplasm] + NADPH [cytoplasm] + 0.188572 prot-A0A8B4BVK7 [unknownCompartment3] -> L-Homoserine [cytoplasm] + NADP [cytoplasm]. L-Homoserine:NADP+ oxidoreductase (reversible), encoded by SAMN02745208_01354.
- L-Homoserine [cytoplasm] + NADP [cytoplasm] + 0.550787 prot-A0A8B4BVK7 [unknownCompartment3] -> H+ [cytoplasm] + L-Aspartic-4-semialdehyde [cytoplasm] + NADPH [cytoplasm]. L-Homoserine:NADP+ oxidoreductase, encoded by SAMN02745208_01354.
- H+ [cytoplasm] + L-Aspartic-4-semialdehyde [cytoplasm] + NADH [cytoplasm] + 0.188572 prot-A0A8B4BVK7 [unknownCompartment3] -> L-Homoserine [cytoplasm] + NAD [cytoplasm]. L-Homoserine:NAD+ oxidoreductase (reversible), encoded by SAMN02745208_01354.
- L-Homoserine [cytoplasm] + NAD [cytoplasm] + 0.550787 prot-A0A8B4BVK7 [unknownCompartment3] -> H+ [cytoplasm] + L-Aspartic-4-semialdehyde [cytoplasm] + NADH [cytoplasm]. L-Homoserine:NAD+ oxidoreductase, encoded by SAMN02745208_01354.
- H+ [cytoplasm] + L-Aspartic-4-semialdehyde [cytoplasm] + NADH [cytoplasm] + 0.140846 prot-A0A8B4BXK6 [unknownCompartment3] -> L-Homoserine [cytoplasm] + NAD [cytoplasm]. L-Homoserine:NAD+ oxidoreductase (reversible), encoded by SAMN02745208_02201.
- L-Homoserine [cytoplasm] + NAD [cytoplasm] + 0.411389 prot-A0A8B4BXK6 [unknownCompartment3] -> H+ [cytoplasm] + L-Aspartic-4-semialdehyde [cytoplasm] + NADH [cytoplasm]. L-Homoserine:NAD+ oxidoreductase, encoded by SAMN02745208_02201.
- ATP [cytoplasm] + L-Aspartate [cytoplasm] + 0.0499909 prot-A0A8B4BWM9 [unknownCompartment3] -> 4-Phospho-L-aspartate [cytoplasm] + ADP [cytoplasm]. ATP:L-aspartate 4-phosphotransferase, encoded by SAMN02745208_01770.
- L-Aspartate [cytoplasm] + O2 [cytoplasm] + 1.50742 prot-A0A8B4BYA5 [unknownCompartment3] -> H2O2 [cytoplasm] + Iminoaspartate [cytoplasm]. L-aspartate oxidase, encoded by SAMN02745208_01968.
- Glycerone-phosphate [cytoplasm] + Iminoaspartate [cytoplasm] + 4.80536 prot-A0A8B4BVM9 [unknownCompartment3] -> 2 H2O [cytoplasm] + Phosphate [cytoplasm] + Quinolinate [cytoplasm]. quinolinate synthase, encoded by SAMN02745208_01966.
- H+ [cytoplasm] + PRPP [cytoplasm] + Quinolinate [cytoplasm] + 1.44431 prot-A0A8B4BV69 [unknownCompartment3] -> CO2 [cytoplasm] + Nicotinate-ribonucleotide [cytoplasm] + PPi [cytoplasm]. Nicotinate-nucleotide:pyrophosphate phosphoribosyltransferase, encoded by SAMN02745208_01967.
- ATP [cytoplasm] + Nicotinate-ribonucleotide [cytoplasm] + 0.113049 prot-A0A8B4BRG3 [unknownCompartment3] -> Deamido-NAD [cytoplasm] + PPi [cytoplasm]. ATP:nicotinamide-nucleotide adenylyltransferase, encoded by SAMN02745208_00781.
- ATP [cytoplasm] + Deamido-NAD [cytoplasm] + NH3 [cytoplasm] + 17.2367 prot-A0A8B4BWP8 [unknownCompartment3] -> AMP [cytoplasm] + NAD [cytoplasm] + PPi [cytoplasm]. Deamino-NAD+:ammonia ligase (AMP-forming), encoded by SAMN02745208_02532.
- H2O [cytoplasm] + L-Aspartate [cytoplasm] + O2 [cytoplasm] + 1.50742 prot-A0A8B4BYA5 [unknownCompartment3] -> H2O2 [cytoplasm] + NH3 [cytoplasm] + Oxaloacetate [cytoplasm]. L-Aspartic acid:oxygen oxidoreductase (deaminating), encoded by SAMN02745208_01968.
- FADH2 [cytoplasm] + Oxaloacetate [cytoplasm] + 18.8762 prot-A0A8B4BYE4 [unknownCompartment3] -> FAD [cytoplasm] + L-Malate [cytoplasm]. (S)-Malate:FAD oxidoreductase (reversible), encoded by SAMN02745208_03074.
- L-Malate [cytoplasm] + NADP [cytoplasm] + 0.0209923 prot-A0A8B4BSD1 [unknownCompartment3] -> CO2 [cytoplasm] + H+ [cytoplasm] + NADPH [cytoplasm] + Pyruvate [cytoplasm]. malate dehydrogenase (oxaloacetate-decarboxylating) (NADP+), encoded by SAMN02745208_00151.
- FAD [cytoplasm] + L-Malate [cytoplasm] + 13.8793 prot-A0A8B4BYE4 [unknownCompartment3] -> FADH2 [cytoplasm] + Oxaloacetate [cytoplasm]. (S)-Malate:FAD oxidoreductase, encoded by SAMN02745208_03074.
- NADP [cytoplasm] + Shikimate [cytoplasm] + 0.0197702 prot-A0A8B4BS62 [unknownCompartment3] -> 3-Dehydroshikimate [cytoplasm] + H+ [cytoplasm] + NADPH [cytoplasm]. Shikimate:NADP+ 5-oxidoreductase, encoded by SAMN02745208_00783.
- D-Arabinose5-phosphate [cytoplasm] + H2O [cytoplasm] + Phosphoenolpyruvate [cytoplasm] + 0.0845417 prot-A0A8B4BVA0 [unknownCompartment3] -> 3-Deoxy-D-manno-octulosonate8-phosphate [cytoplasm] + Phosphate [cytoplasm]. 2-Dehydro-3-deoxy-D-octonate-8-phosphate, encoded by SAMN02745208_01243.
- Glycerone [cytoplasm] + Phosphoenolpyruvate [cytoplasm] + 0.297315 prot-A0A8B4BS87 [unknownCompartment3] + 0.111898 prot-A0A8B4BUF3 [unknownCompartment3] + 0.169602 prot-A0A8B4BV49 [unknownCompartment3] -> Glycerone-phosphate [cytoplasm] + Pyruvate [cytoplasm]. dihydroxyacetone kinase, encoded by SAMN02745208_00912 and SAMN02745208_00911 and SAMN02745208_00910.
- Glycerone-phosphate [cytoplasm] + H+ [cytoplasm] + NADH [cytoplasm] + 0.793167 prot-A0A8B4BR60 [unknownCompartment3] -> Glycerol-3-phosphate [cytoplasm] + NAD [cytoplasm]. sn-Glycerol-3-phosphate:NAD+ 2-oxidoreductase, encoded by SAMN02745208_00345.
- Glycerol-3-phosphate [cytoplasm] + NADP [cytoplasm] + 0.459936 prot-A0A8B4BR60 [unknownCompartment3] -> Glycerone-phosphate [cytoplasm] + H+ [cytoplasm] + NADPH [cytoplasm]. sn-Glycerol-3-phosphate:NAD+ 2-oxidoreductase, encoded by SAMN02745208_00345.
- Glycerone-phosphate [cytoplasm] + H+ [cytoplasm] + NADPH [cytoplasm] + 0.793167 prot-A0A8B4BR60 [unknownCompartment3] -> Glycerol-3-phosphate [cytoplasm] + NADP [cytoplasm]. sn-Glycerol-3-phosphate:NAD+ 2-oxidoreductase (reversible), encoded by SAMN02745208_00345.
- 2-3-Dehydroacyl-CoA [cytoplasm] + Glycerol-3-phosphate [cytoplasm] + 0.155287 prot_standard [unknownCompartment3] -> 1-Acyl-sn-glycerol-3-phosphate [cytoplasm] + CoA [cytoplasm]. 2,3-Dehydroacyl-CoA:sn-glycerol-3-phosphate O-acyltransferase, no gene assigned.
- FAD [cytoplasm] + Glycerol-3-phosphate [cytoplasm] + 0.502152 prot-A0A8B4BXK1 [unknownCompartment3] -> FADH2 [cytoplasm] + Glycerone-phosphate [cytoplasm]. sn-Glycerol-3-phosphate:(acceptor) 2-oxidoreductase, encoded by SAMN02745208_02852.
- FADH2 [cytoplasm] + Glycerone-phosphate [cytoplasm] + 0.502152 prot-A0A8B4BXK1 [unknownCompartment3] -> FAD [cytoplasm] + Glycerol-3-phosphate [cytoplasm]. sn-Glycerol-3-phosphate:(acceptor) 2-oxidoreductase (reversible), encoded by SAMN02745208_02852.
- Glycerone-phosphate [cytoplasm] + 0.013431 prot-A0A8B4BTQ9 [unknownCompartment3] -> Methylglyoxal [cytoplasm] + Phosphate [cytoplasm]. methylglyoxal synthase, encoded by SAMN02745208_01627.
- H2O [cytoplasm] + Methylglyoxal [cytoplasm] + NAD [cytoplasm] + 0.0608854 prot-A0A8B4BWS1 [unknownCompartment3] -> H+ [cytoplasm] + NADH [cytoplasm] + Pyruvate [cytoplasm]. pyruvaldehyde:NAD+ oxidoreductase, encoded by SAMN02745208_02379.
- H+ [cytoplasm] + Methylglyoxal [cytoplasm] + NADH [cytoplasm] + 0.111247 prot-A0A8B4BSA5 [unknownCompartment3] -> L-Lactaldehyde [cytoplasm] + NAD [cytoplasm]. Propanoate metabolism (reversible), encoded by SAMN02745208_00928.
- H2O [cytoplasm] + L-Lactaldehyde [cytoplasm] + NAD [cytoplasm] + 0.0191891 prot-A0A8B4BWS1 [unknownCompartment3] -> H+ [cytoplasm] + L-Lactate [cytoplasm] + NADH [cytoplasm]. (S)-lactaldehyde:NAD+ oxidoreductase, encoded by SAMN02745208_02379.
- L-Lactaldehyde [cytoplasm] + NAD [cytoplasm] + 0.111247 prot-A0A8B4BSA5 [unknownCompartment3] -> H+ [cytoplasm] + Methylglyoxal [cytoplasm] + NADH [cytoplasm]. Propanoate metabolism, encoded by SAMN02745208_00928.
- H+ [cytoplasm] + Methylglyoxal [cytoplasm] + NADH [cytoplasm] + 0.111069 prot-A0A8B4BXZ5 [unknownCompartment3] -> L-Lactaldehyde [cytoplasm] + NAD [cytoplasm]. Propanoate metabolism (reversible), encoded by SAMN02745208_01865.
- L-Lactaldehyde [cytoplasm] + NAD [cytoplasm] + 0.111069 prot-A0A8B4BXZ5 [unknownCompartment3] -> H+ [cytoplasm] + Methylglyoxal [cytoplasm] + NADH [cytoplasm]. Propanoate metabolism, encoded by SAMN02745208_01865.
- H+ [cytoplasm] + Methylglyoxal [cytoplasm] + NADPH [cytoplasm] + 2.46594 prot-A0A8B4BWG1 [unknownCompartment3] -> L-Lactaldehyde [cytoplasm] + NADP [cytoplasm]. NADPH-dependent methylglyoxal reductase;methylglyoxal reductase (NADPH-dependent), encoded by SAMN02745208_02390.
- H+ [cytoplasm] + Methylglyoxal [cytoplasm] + NADPH [cytoplasm] + 0.184404 prot-A0A8B4BU80 [unknownCompartment3] -> Hydroxyacetone [cytoplasm] + NADP [cytoplasm]. methylglyoxal reductase, encoded by SAMN02745208_01710.
- H+ [cytoplasm] + Methylglyoxal [cytoplasm] + NADPH [cytoplasm] + 0.13916 prot-A0A8B4BXN9 [unknownCompartment3] -> Hydroxyacetone [cytoplasm] + NADP [cytoplasm]. methylglyoxal reductase, encoded by SAMN02745208_02707.
- H+ [cytoplasm] + Methylglyoxal [cytoplasm] + NADH [cytoplasm] + 0.382889 prot-A0A8B4BTM9 [unknownCompartment3] -> Hydroxyacetone [cytoplasm] + NAD [cytoplasm]. methylglyoxal reductase, encoded by SAMN02745208_01410.
- H+ [cytoplasm] + Methylglyoxal [cytoplasm] + NADH [cytoplasm] + 7.92987 prot-A0A8B4BYA3 [unknownCompartment3] -> Hydroxyacetone [cytoplasm] + NAD [cytoplasm]. methylglyoxal reductase, encoded by SAMN02745208_02929.
- S-Adenosyl-L-methionine [cytoplasm] + UroporphyrinogenIII [cytoplasm] + 0.199247 prot-A0A8B4BUR3 [unknownCompartment3] -> Precorrin-1 [cytoplasm] + S-Adenosyl-homocysteine [cytoplasm]. S-adenosyl-L-methionine:uroporphyrinogen-III C-methyltransferase;uroporphyrinogen-III (C2)-methyltransferase;uroporphyrin-III (C2)-methyltransferase, encoded by SAMN02745208_01861.
- Precorrin-1 [cytoplasm] + S-Adenosyl-L-methionine [cytoplasm] + 0.199247 prot-A0A8B4BUR3 [unknownCompartment3] -> Precorrin-2 [cytoplasm] + S-Adenosyl-homocysteine [cytoplasm]. uroporphyrinogen-III (C7)-methyltransferase;uroporphyrin-III (C7)-methyltransferase;S-adenosyl-L-methionine:precorrin-1 C-methyltransferase, encoded by SAMN02745208_01861.
- 5-Aminolevulinate [cytoplasm] + 13.5216 prot-A0A8B4BU69 [unknownCompartment3] -> L-Glutamate1-semialdehyde [cytoplasm]. (S)-4-Amino-5-oxopentanoate 4,5-aminomutase, encoded by SAMN02745208_01609.
- L-Glutamate1-semialdehyde [cytoplasm] + 13.4497 prot-A0A8B4BXT6 [unknownCompartment3] -> 5-Aminolevulinate [cytoplasm]. (S)-4-Amino-5-oxopentanoate 4,5-aminomutase (reversible), encoded by SAMN02745208_02803.
- 5-Aminolevulinate [cytoplasm] + 13.4497 prot-A0A8B4BXT6 [unknownCompartment3] -> L-Glutamate1-semialdehyde [cytoplasm]. (S)-4-Amino-5-oxopentanoate 4,5-aminomutase, encoded by SAMN02745208_02803.
- 2-Methyl-3-oxopropanoate [cytoplasm] + H+ [cytoplasm] + NADH [cytoplasm] + 0.105397 prot-A0A8B4BR10 [unknownCompartment3] -> 3-Hydroxyisobutyrate [cytoplasm] + NAD [cytoplasm]. 3-Hydroxy-2-methylpropanoate:NAD+ oxidoreductase (reversible), encoded by SAMN02745208_00447.
- 3-Hydroxyisobutyrate [cytoplasm] + NAD [cytoplasm] + 0.105397 prot-A0A8B4BR10 [unknownCompartment3] -> 2-Methyl-3-oxopropanoate [cytoplasm] + H+ [cytoplasm] + NADH [cytoplasm]. 3-Hydroxy-2-methylpropanoate:NAD+ oxidoreductase, encoded by SAMN02745208_00447.
- 2-Methyl-3-oxopropanoate [cytoplasm] + H+ [cytoplasm] + NADH [cytoplasm] + 0.0269835 prot-A0A8B4BVJ2 [unknownCompartment3] -> 3-Hydroxyisobutyrate [cytoplasm] + NAD [cytoplasm]. 3-Hydroxy-2-methylpropanoate:NAD+ oxidoreductase (reversible), encoded by SAMN02745208_02082.
- 3-Hydroxyisobutyrate [cytoplasm] + NAD [cytoplasm] + 0.0269835 prot-A0A8B4BVJ2 [unknownCompartment3] -> 2-Methyl-3-oxopropanoate [cytoplasm] + H+ [cytoplasm] + NADH [cytoplasm]. 3-Hydroxy-2-methylpropanoate:NAD+ oxidoreductase, encoded by SAMN02745208_02082.
- 6-Phospho-D-gluconate [cytoplasm] + NADP [cytoplasm] + 0.125179 prot-A0A8B4BSL5 [unknownCompartment3] -> CO2 [cytoplasm] + D-Ribulose5-phosphate [cytoplasm] + H+ [cytoplasm] + NADPH [cytoplasm]. 6-Phospho-D-gluconate:NADP+ 2-oxidoreductase (decarboxylating), encoded by SAMN02745208_00978.
- 6-Phospho-D-gluconate [cytoplasm] + NAD [cytoplasm] + 0.397307 prot-A0A8B4BSL5 [unknownCompartment3] -> CO2 [cytoplasm] + D-Ribulose5-phosphate [cytoplasm] + H+ [cytoplasm] + NADH [cytoplasm]. 6-phosphogluconate dehydrogenase;NAD+-dependent 6-phosphogluconate dehydrogenase, encoded by SAMN02745208_00978.
- 6-Phospho-D-gluconate [cytoplasm] + NAD [cytoplasm] + 0.630652 prot-A0A8B4BZ58 [unknownCompartment3] -> CO2 [cytoplasm] + D-Ribulose5-phosphate [cytoplasm] + H+ [cytoplasm] + NADH [cytoplasm]. 6-phosphogluconate dehydrogenase;NAD+-dependent 6-phosphogluconate dehydrogenase, encoded by SAMN02745208_02249.
- 6-Phospho-D-gluconate [cytoplasm] + NAD [cytoplasm] + 2.85737 prot-A0A8B4BSM4 [unknownCompartment3] -> 6-Phospho-2-dehydro-D-gluconate [cytoplasm] + H+ [cytoplasm] + NADH [cytoplasm]. 6-Phospho-2-dehydro-D-gluconate:NAD+ 2-oxidoreductase, encoded by SAMN02745208_00988.
- 6-Phospho-2-dehydro-D-gluconate [cytoplasm] + H+ [cytoplasm] + NADH [cytoplasm] + 2.81081 prot-A0A8B4BSM4 [unknownCompartment3] -> 6-Phospho-D-gluconate [cytoplasm] + NAD [cytoplasm]. 6-Phospho-2-dehydro-D-gluconate:NAD+ 2-oxidoreductase (reversible), encoded by SAMN02745208_00988.
- D-Gluconate [cytoplasm] + NADP [cytoplasm] + 0.20793 prot-A0A8B4BSM4 [unknownCompartment3] -> 2-Keto-D-gluconic-acid [cytoplasm] + H+ [cytoplasm] + NADPH [cytoplasm]. 2-keto-D-gluconate reductase, encoded by SAMN02745208_00988.
- 2-Keto-D-gluconic-acid [cytoplasm] + ATP [cytoplasm] + 1.96697 prot-A0A8B4BV84 [unknownCompartment3] -> 6-Phospho-2-dehydro-D-gluconate [cytoplasm] + ADP [cytoplasm]. 2-ketogluconokinase, encoded by SAMN02745208_02116.
- Glucose [cytoplasm] + Glucose-6-phosphate [cytoplasm] + 0.0765842 prot-A0A8B4BVS6 [unknownCompartment3] -> H2O [cytoplasm] + Maltose-6-phosphate [cytoplasm]. Maltose-6-phosphate 6-phosphoglucohydrolase (reversible), encoded by SAMN02745208_02325.
- H2O [cytoplasm] + Maltose-6-phosphate [cytoplasm] + 0.0765842 prot-A0A8B4BVS6 [unknownCompartment3] -> Glucose [cytoplasm] + Glucose-6-phosphate [cytoplasm]. Maltose-6-phosphate 6-phosphoglucohydrolase, encoded by SAMN02745208_02325.
- Glucose-6-phosphate [cytoplasm] + 0.0394962 prot-A0A8B4BWW6 [unknownCompartment3] -> Glucose-1-phosphate [cytoplasm]. beta-D-Glucose 1-phosphate 1,6-phosphomutase (reversible), encoded by SAMN02745208_02244.
- Glucose-1-phosphate [cytoplasm] + 0.0392028 prot-A0A8B4BT35 [unknownCompartment3] -> Glucose-6-phosphate [cytoplasm]. beta-D-Glucose 1-phosphate 1,6-phosphomutase, encoded by SAMN02745208_01218.
- Glucose-6-phosphate [cytoplasm] + 0.0392028 prot-A0A8B4BT35 [unknownCompartment3] -> Glucose-1-phosphate [cytoplasm]. beta-D-Glucose 1-phosphate 1,6-phosphomutase (reversible), encoded by SAMN02745208_01218.
- ATP [cytoplasm] + Glucose [cytoplasm] + 0.00615039 prot-A0A8B4BTE2 [unknownCompartment3] -> ADP [cytoplasm] + Glucose-6-phosphate [cytoplasm]. ATP:D-glucose 6-phosphotransferase, encoded by SAMN02745208_01135.
- Glucose [cytoplasm] + 0.0355169 prot-A0A8B4BVV4 [unknownCompartment3] -> D-Fructose [cytoplasm]. xylose isomerase, encoded by SAMN02745208_01471.
- ATP [cytoplasm] + D-Fructose [cytoplasm] + 0.152711 prot-A0A8B4BQN2 [unknownCompartment3] -> ADP [cytoplasm] + D-fructose-6-phosphate [cytoplasm]. ATP:D-fructose 6-phosphotransferase, encoded by SAMN02745208_00148.
- D-Fructose [cytoplasm] + 0.398482 prot-A0A8B4BVV4 [unknownCompartment3] -> Glucose [cytoplasm]. xylose isomerase (reversible), encoded by SAMN02745208_01471.
- D-Fructose [cytoplasm] + Glucose [cytoplasm] + 2.48718e-06 prot-A0A8B4BXP5 [unknownCompartment3] -> H2O [cytoplasm] + Sucrose [cytoplasm]. sucrose glucohydrolase (reversible), encoded by SAMN02745208_02242.
- H2O [cytoplasm] + Sucrose [cytoplasm] + 0.328066 prot-A0A8B4BVP1 [unknownCompartment3] -> D-Fructose [cytoplasm] + Glucose [cytoplasm]. alpha-D-Glucoside glucohydrolase, encoded by SAMN02745208_02235.
- D-Fructose [cytoplasm] + Glucose [cytoplasm] + 2.47173e-06 prot-A0A8B4BVP1 [unknownCompartment3] -> H2O [cytoplasm] + Sucrose [cytoplasm]. sucrose glucohydrolase (reversible), encoded by SAMN02745208_02235.
- H2O [cytoplasm] + Sucrose [cytoplasm] + 0.330116 prot-A0A8B4BXP5 [unknownCompartment3] -> D-Fructose [cytoplasm] + Glucose [cytoplasm]. alpha-D-Glucoside glucohydrolase, encoded by SAMN02745208_02242.
- Glucose [cytoplasm] + 0.000647205 prot-A0A8B4BVI7 [unknownCompartment3] -> beta-D-Glucose [cytoplasm]. aldose 1-epimerase, encoded by SAMN02745208_02171.
- ATP [cytoplasm] + beta-D-Glucose [cytoplasm] + 0.00615039 prot-A0A8B4BTE2 [unknownCompartment3] -> ADP [cytoplasm] + beta-D-Glucose-6-phosphate [cytoplasm]. ATP:beta-D-glucose 6-phosphotransferase, encoded by SAMN02745208_01135.
- ADP [cytoplasm] + beta-D-Glucose-6-phosphate [cytoplasm] + 0.00615039 prot-A0A8B4BTE2 [unknownCompartment3] -> ATP [cytoplasm] + beta-D-Glucose [cytoplasm]. ATP:beta-D-glucose 6-phosphotransferase (reversible), encoded by SAMN02745208_01135.
- beta-D-Glucose [cytoplasm] + 0.000647205 prot-A0A8B4BVI7 [unknownCompartment3] -> Glucose [cytoplasm]. aldose 1-epimerase (reversible), encoded by SAMN02745208_02171.
- H2O [cytoplasm] + Sucrose [cytoplasm] + 2.48718e-06 prot-A0A8B4BXP5 [unknownCompartment3] -> D-Fructose [cytoplasm] + Glucose [cytoplasm]. sucrose glucohydrolase, encoded by SAMN02745208_02242.
- H2O [cytoplasm] + Sucrose [cytoplasm] + 2.47173e-06 prot-A0A8B4BVP1 [unknownCompartment3] -> D-Fructose [cytoplasm] + Glucose [cytoplasm]. sucrose glucohydrolase, encoded by SAMN02745208_02235.
- Cytidine [cytoplasm] + ITP [cytoplasm] + 2.12856 prot-A0A8B4BUA5 [unknownCompartment3] -> CMP [cytoplasm] + IDP [cytoplasm]. ITP:cytidine 5-phosphotransferase, encoded by SAMN02745208_00810.
- H2O [cytoplasm] + ITP [cytoplasm] + 0.00659391 prot-A0A8B4BW58 [unknownCompartment3] -> IMP [cytoplasm] + PPi [cytoplasm]. inosine triphosphate pyrophosphatase, encoded by SAMN02745208_01592.
- H2O [cytoplasm] + IMP [cytoplasm] + 0.0200242 prot-A0A8B4BX87 [unknownCompartment3] -> Inosine [cytoplasm] + Phosphate [cytoplasm]. inosine 5'-monophosphate phosphohydrolase, encoded by SAMN02745208_01989.
- Inosine [cytoplasm] + Phosphate [cytoplasm] + 0.378958 prot-A0A8B4BX87 [unknownCompartment3] -> H2O [cytoplasm] + IMP [cytoplasm]. inosine 5'-monophosphate phosphohydrolase (reversible), encoded by SAMN02745208_01989.
- Phosphate [cytoplasm] + Uridine [cytoplasm] + 0.0461031 prot-A0A8B4BUE9 [unknownCompartment3] -> Ribose-1-phosphate [cytoplasm] + Uracil [cytoplasm]. Uridine:orthophosphate ribosyltransferase, encoded by SAMN02745208_01175.
- Ribose-1-phosphate [cytoplasm] + XAN [cytoplasm] + 0.000252302 prot-A0A8B4BTH8 [unknownCompartment3] -> Phosphate [cytoplasm] + Xanthosine [cytoplasm]. Xanthosine:orthophosphate ribosyltransferase (reversible), encoded by SAMN02745208_01178.
- Phosphate [cytoplasm] + Xanthosine [cytoplasm] + 0.062187 prot-A0A8B4BTH8 [unknownCompartment3] -> Ribose-1-phosphate [cytoplasm] + XAN [cytoplasm]. Xanthosine:orthophosphate ribosyltransferase, encoded by SAMN02745208_01178.
- Cytosine [cytoplasm] + Ribose-1-phosphate [cytoplasm] + 0.0188079 prot-A0A8B4BUE9 [unknownCompartment3] -> Cytidine [cytoplasm] + Phosphate [cytoplasm]. Cytidine:orthophosphate alpha-D-ribosyltransferase (reversible), encoded by SAMN02745208_01175.
- ATP [cytoplasm] + Cytidine [cytoplasm] + 2.12856 prot-A0A8B4BUA5 [unknownCompartment3] -> ADP [cytoplasm] + CMP [cytoplasm]. ATP:cytidine 5-phosphotransferase, encoded by SAMN02745208_00810.
- Cytidine [cytoplasm] + GTP [cytoplasm] + 2.12856 prot-A0A8B4BUA5 [unknownCompartment3] -> CMP [cytoplasm] + GDP [cytoplasm]. GTP:cytidine 5-phosphotransferase, encoded by SAMN02745208_00810.
- Cytidine [cytoplasm] + H2O [cytoplasm] + 0.829051 prot-A0A8B4BV52 [unknownCompartment3] -> NH3 [cytoplasm] + Uridine [cytoplasm]. Cytidine aminohydrolase, encoded by SAMN02745208_01173.
- Cytidine [cytoplasm] + Phosphate [cytoplasm] + 0.729746 prot-A0A8B4BUE9 [unknownCompartment3] -> Cytosine [cytoplasm] + Ribose-1-phosphate [cytoplasm]. Cytidine:orthophosphate alpha-D-ribosyltransferase, encoded by SAMN02745208_01175.
- H+ [cytoplasm] + Nicotinamide [cytoplasm] + Ribose-1-phosphate [cytoplasm] + 0.000252302 prot-A0A8B4BTH8 [unknownCompartment3] -> N-Ribosylnicotinamide [cytoplasm] + Phosphate [cytoplasm]. N-Ribosylnicotinamide:orthophosphate ribosyltransferase (reversible), encoded by SAMN02745208_01178.
- N-Ribosylnicotinamide [cytoplasm] + Phosphate [cytoplasm] + 0.062187 prot-A0A8B4BTH8 [unknownCompartment3] -> H+ [cytoplasm] + Nicotinamide [cytoplasm] + Ribose-1-phosphate [cytoplasm]. N-Ribosylnicotinamide:orthophosphate ribosyltransferase, encoded by SAMN02745208_01178.
- H2O [cytoplasm] + Nicotinamide [cytoplasm] + 0.0740428 prot-A0A8B4BWV1 [unknownCompartment3] -> NH3 [cytoplasm] + Niacin [cytoplasm]. Nicotinamide amidohydrolase, encoded by SAMN02745208_02530.
- ATP [cytoplasm] + H+ [cytoplasm] + H2O [cytoplasm] + Niacin [cytoplasm] + PRPP [cytoplasm] + 42.8966 prot-A0A8B4BX61 [unknownCompartment3] -> ADP [cytoplasm] + Nicotinate-ribonucleotide [cytoplasm] + PPi [cytoplasm] + Phosphate [cytoplasm]. Nicotinate D-ribonucleotide:pyrophosphate phosphoribosyltransferase, encoded by SAMN02745208_02531.
- H+ [cytoplasm] + Niacin [cytoplasm] + Ribose-1-phosphate [cytoplasm] + 0.000252302 prot-A0A8B4BTH8 [unknownCompartment3] -> Nicotinate-D-ribonucleoside [cytoplasm] + Phosphate [cytoplasm]. Nicotinate D-ribonucleoside:orthophosphate ribosyltransferase (reversible), encoded by SAMN02745208_01178.
- Nicotinate-D-ribonucleoside [cytoplasm] + Phosphate [cytoplasm] + 0.062187 prot-A0A8B4BTH8 [unknownCompartment3] -> H+ [cytoplasm] + Niacin [cytoplasm] + Ribose-1-phosphate [cytoplasm]. Nicotinate D-ribonucleoside:orthophosphate ribosyltransferase, encoded by SAMN02745208_01178.